Organism: Saccharomyces cerevisiae S288C
Source: YMDB

Reactions of these enzymes among the pathway's metabolites
1. PA(12:0/15:0) + Hydrogen Ion + Cytidine triphosphate => Pyrophosphate + CDP-DG(12:0/15:0); enzyme: Phosphatidate cytidylyltransferase (CDS1), Phosphatidate cytidylyltransferase, mitochondrial (TAM41)
2. CDP-DG(12:0/15:0) + Glycerol 3-phosphate => PGP(16:0/16:0) + Hydrogen Ion + Cytidine monophosphate; enzyme: CDP-diacylglycerol--glycerol-3-phosphate 3-phosphatidyltransferase (PGS1)
3. PGP(16:0/16:0) + water => phosphate + PG(16:0/16:0); enzyme: Phosphatidylglycerophosphatase GEP4, mitochondrial (GEP4)
4. PG(16:0/16:0) + CDP-DG(16:1(11Z)/23:1(11Z)) => Cytidine monophosphate + Hydrogen Ion + CL(12:0/15:0/16:1(11Z)/23:1(11Z)); enzyme: Cardiolipin synthase (CRD1)
5. CL(12:0/15:0/16:1(11Z)/23:1(11Z)) => 1-MLCL(0:0/16:0/16:0/16:0); enzyme: Cld1p (N1P9W4)
6. 2-MLCL(16:0/16:0/16:0/0:0) => CL(12:0/15:0/16:1(11Z)/23:1(11Z)); enzyme: Taz1p (N1NWI7)

Proteins
Probable 1-acyl-sn-glycerol-3-phosphate acyltransferase (SLC1, YDL052C, P33333); Glycerol-3-phosphate O-acyltransferase 1 (GPT1, YBL011W, P32784); Glycerol-3-phosphate O-acyltransferase 2 (GPT2, YKR067W, P36148); Lysophospholipid acyltransferase (ALE1, YOR175C, Q08548); CDP-diacylglycerol--glycerol-3-phosphate 3-phosphatidyltransferase (PGS1, YCL004W, P25578); Phosphatidate cytidylyltransferase (CDS1, YBR029C, P38221); Cardiolipin synthase (CRD1, YDL142C, Q07560); Lipase 5 (TGL5, YOR081C, Q12043); Lipase 4 (TGL4, YKR089C, P36165); Phosphatidylglycerophosphatase GEP4, mitochondrial (GEP4, YHR100C, P38812); Taz1p (N1NWI7); Cld1p (N1P9W4); Mitochondrial distribution and morphology protein 35 (MDM35, YKL053C-A, O60200); Mitochondrial distribution and morphology protein 10 (MDM10, YAL010C, P18409); Maintenance of mitochondrial morphology protein 1 (MMM1, YLL006W, P41800); Mitochondrial distribution and morphology protein 34 (MDM34, YGL219C, P53083); Phosphatidate cytidylyltransferase, mitochondrial (TAM41, YGR046W, P53230); Protein UPS1, mitochondrial (UPS1, YLR193C, Q05776); Lysophosphatidic acid:oleoyl-CoA acyltransferase 1 (LOA1, YPR139C, Q06508); Mitochondrial distribution and morphology protein 12 (MDM12, YOL009C, Q92328)

Metabolites
Coenzyme A; Glycerol 3-phosphate; Pyrophosphate; LPA(16:0/0:0); Cytidine triphosphate; Palmityl-CoA; Dihydroxyacetone phosphate; Cytidine monophosphate; NADPH; NADP; hexadec-2-enoyl-CoA; palmitoyl-CoA; hydron; water; phosphate; PA(16:0/16:1(9Z)); CL(12:0/15:0/16:1(11Z)/23:1(11Z)); 1-MLCL(0:0/16:0/16:0/16:0); 2-MLCL(16:0/16:0/16:0/0:0); CDP-DG(12:0/15:0); CDP-DG(16:1(11Z)/23:1(11Z)); PA(12:0/15:0); PGP(16:0/16:0); PG(16:0/16:0); Glycerone phosphate

Pathway: Cardiolipin Biosynthesis CL(12:0/15:0/16:1(11Z)/23:1(11Z)) (PW006869)